# Selenocompound metabolism - Exiguobacterium sp. N4-1P
KEGG pathway exi00450
Organism: Exiguobacterium sp. N4-1P (Prokaryotes > Bacteria > Bacilli > Exiguobacterium)
Derived from the reference map by orthology, which does not show that the pathway is active here.
Only part of this genome's gene assignments is listed here.
Class: Metabolism > Metabolism of other amino acids

Reactions
- L-Selenocystathionine => Selenohomocysteine. L-Selenocystathionine + H2O <=> Selenohomocysteine + Ammonia + Pyruvate (R04941, EC 4.4.1.13). Catalysed by cysteine-S-conjugate beta-lyase: A0126_08490.
- L-Selenomethionine => Selenomethionyl-tRNA(Met). ATP + L-Selenomethionine + tRNA(Met) <=> AMP + Diphosphate + Selenomethionyl-tRNA(Met) (R04773, EC 6.1.1.10). Catalysed by methionyl-tRNA synthetase: A0126_00190.
- Selenite => Hydrogen selenide. Hydrogen selenide + 3 NADP+ + 3 H2O <=> Selenite + 3 NADPH + 5 H+ (R03596, EC 1.8.1.9). Catalysed by thioredoxin reductase (NADPH): trxB (A0126_11860).
- Methylselenic acid => Methaneselenol. 2 NADPH + 2 H+ + Methylselenic acid <=> 2 NADP+ + 2 H2O + Methaneselenol (R09372, EC 1.8.1.9). Catalysed by thioredoxin reductase (NADPH): trxB.
